One subsystem of Path2Models BMID000000141210, a genome-scale metabolic model of Fibrobacter succinogenes (strain ATCC 19169 / S85): 8 reactions and 3 genes.
The model assigns no subsystems; reactions are grouped by the KEGG pathway of their KEGG reaction, so a group may be only a fragment of its pathway. Arrows are two-way because the pipeline did not curate directions.

1. 5,10-Methylenetetrahydrofolate:glycine hydroxymethyltransferase, EC 2.1.2.1
   (6R)-5,10-methylenetetrahydrofolate + H2O + glycine ⇌ L-serine + (6S)-5,6,7,8-tetrahydrofolate  (intracellular)
   Genes: Fisuc_2482
   KEGG R00945

2. RXN-5341.c, EC 3.2.1.21
   H2O + linamarin ⇌ beta-D-glucose + 2-hydroxy-2-methylpropanenitrile  (intracellular)
   Genes: Fisuc_2065
   KEGG R10040

3. RXN-9674.c, EC 3.2.1.21
   beta-D-glucose + (2R)-2-hydroxy-2-methylbutanenitrile ⇌ lotaustralin + H2O  (intracellular)
   Genes: Fisuc_2065
   KEGG R10039

4. RXN-9588.c, EC 3.2.1.-, 3.2.1.21
   H2O + dhurrin ⇌ beta-D-glucose + (S)-4-hydroxymandelonitrile  (intracellular)
   Genes: Fisuc_2065
   KEGG R10035

5. amygdalin beta-glucosidase, EC 3.2.1.117, 3.2.1.21
   H2O + (R)-amygdalin ⇌ (R)-prunasin + D-glucopyranose  (intracellular)
   Genes: Fisuc_2065
   KEGG R02985

6. (R)-Prunasin beta-D-glucohydrolase, EC 3.2.1.118, 3.2.1.21
   H2O + (R)-prunasin ⇌ mandelonitrile + D-glucopyranose  (intracellular)
   Genes: Fisuc_2065
   KEGG R02558

7. L-Asparagine amidohydrolase, EC 3.5.1.1, 3.5.1.38, 3.5.5.4
   NH4(+) + L-aspartate(1-) ⇌ L-asparagine zwitterion + H2O  (intracellular)
   Genes: Fisuc_0588
   KEGG R00485

8. L-aspartate:ammonia ligase (AMP-forming), EC 6.3.1.1, 6.3.5.4
   H(+) + diphosphate(3-) + AMP + L-asparagine zwitterion ⇌ NH4(+) + ATP + L-aspartate(1-)  (intracellular)
   Genes: Fisuc_0588
   KEGG R00483

Subsystem: Cyanoamino acid metabolism